Squalene and cholesterol synthesis in Lactococcus lactis subsp lactis IO 1
Subsystem of AGORA2 Lactococcus lactis subsp lactis IO 1, a genome-scale metabolic model of Lactococcus lactis subsp lactis IO 1, version 2.01. It holds 5 reactions and 5 genes.
Reactions are grouped by the subsystem they have in other AGORA2 strains.

reaction | equation | compartment | EC | gene rule | PMID
HMGCOAS: Hydroxymethylglutaryl CoA synthase | CoA + H+ + Hydroxymethylglutaryl-CoA <=> Acetoacetyl-CoA + Acetyl-CoA + H2O | cytoplasm | 2.3.3.10 | LILO_RS07735 | -
MEVK1c: Mevalonate Kinase (ATP) Cytosol | ATP + (R)-mevalonate => (R)-5-phosphonatomevalonate(3-) + ADP + H+ | cytoplasm | - | LILO_RS01940 | -
PMEVKc: Phosphomevalonate Kinase, Cytosol | (R)-5-phosphonatomevalonate(3-) + ATP => (R)-5-Diphosphomevalonate + ADP | cytoplasm | - | LILO_RS01950 | -
DPMVDc: Diphosphomevalonate Decarboxylase, Cytosol | (R)-5-Diphosphomevalonate + ATP => ADP + CO2 + Isopentenyl diphosphate + phosphate | cytoplasm | - | LILO_RS01945 | -
IPDDI: Isopentenyl-Diphosphate D-Isomerase | Isopentenyl diphosphate <=> Dimethylallyl diphosphate | cytoplasm | 5.3.3.2 | LILO_RS01955 | -